Generated by homology with MetaCyc database (JunGeng/Microbiota-D3): stachyose degradation
Organism: Anaerostipes caccae L1-92
3 reactions and 3 genes.

- alpha-D-glucopyranose 1-phosphate + H+ + UTP <-> UDP-alpha-D-glucose + diphosphate in the system. UTP-glucose-1-phosphate uridylyltransferase;UTP--glucose-1-phosphate uridylyltransferase;UDP-glucose pyrophosphorylase;UTPmdashglucose-1-phosphate uridylyltransferase;UTP:glucose-1-phosphate uridylyltransferase;UDP-galactose/glucose pyrophosphorylase;UDP-D-glucose pyrophosphorylase (EC 2.7.7.64, 2.7.7.9), encoded by WP_006565696.1. PMID 16829585.
- raffinose + H2O -> alpha-D-galactopyranose + sucrose in the system. raffinose alpha-galactosidase;raffinose galactohydrolase, encoded by LCQ53_RS13615. PMID 16662141.
- alpha-D-galactopyranose + ATP <-> ADP + alpha-D-galactose 1-phosphate + H+ in the system. galactokinase (EC 2.7.1.6), encoded by WP_006566492.1.

Genes: WP_006565696.1, WP_006566492.1, LCQ53_RS13615